Cardiolipin Biosynthesis CL(16:0/a-17:0/18:0/i-24:0) (SMP0208333)

Organism: Homo sapiens
Category: Metabolite Pathway / Metabolic

Summary:
Cardiolipin (CL) is an important component of the inner mitochondrial membrane where it constitutes about 20% of the total lipid composition. It is essential for the optimal function of numerous enzymes that are involved in mitochondrial energy metabolism (Wikipedia). Cardiolipin biosynthesis occurs mainly in the mitochondria, but there also exists an alternative synthesis route for CDP-diacylglycerol that takes place in the endoplasmic reticulum. This second route may supplement this pathway. All membrane-localized enzymes are coloured dark green in the image. First, dihydroxyacetone phosphate (or glycerone phosphate) from glycolysis is used by the cytosolic enzyme glycerol-3-phosphate dehydrogenase [NAD(+)] to synthesize sn-glycerol 3-phosphate. Second, the mitochondrial outer membrane enzyme glycerol-3-phosphate acyltransferase esterifies an acyl-group to the sn-1 position of sn-glycerol 3-phosphate to form 1-acyl-sn-glycerol 3-phosphate (lysophosphatidic acid or LPA). Third, the enzyme 1-acyl-sn-glycerol-3-phosphate acyltransferase converts LPA into phosphatidic acid (PA or 1,2-diacyl-sn-glycerol 3-phosphate) by esterifying an acyl-group to the sn-2 position of the glycerol backbone. PA is then transferred to the inner mitochondrial membrane to continue cardiolipin synthesis. Fourth, magnesium-dependent phosphatidate cytidylyltransferase catalyzes the conversion of PA into CDP-diacylglycerol. Fifth, CDP-diacylglycerol--glycerol-3-phosphate 3-phosphatidyltransferase synthesizes phosphatidylglycerophosphate (PGP). Sixth, phosphatidylglycerophosphatase and protein-tyrosine phosphatase dephosphorylates PGP to form phosphatidylglycerol (PG). Last, cardiolipin synthase catalyzes the synthesis of cardiolipin by transferring a phosphatidyl group from a second CDP-diacylglycerol to PG. It requires a divalent metal cation cofactor.

Reactions among these elements:
1. Dihydroxyacetone phosphate + NADH => Glycerol 3-phosphate + NAD; enzyme: Glycerol-3-phosphate dehydrogenase [NAD(+)], cytoplasmic (GPD1)

Proteins:
Glycerol-3-phosphate dehydrogenase [NAD(+)], cytoplasmic (GPD1, P21695); 1-Acyl-sn-glycerol-3-phosphate acyltransferase epsilon (AGPAT5, Q9NUQ2); Phosphatidate cytidylyltransferase 2 (CDS2, O95674); CDP-diacylglycerol--glycerol-3-phosphate 3-phosphatidyltransferase, mitochondrial (PGS1, Q32NB8); Phosphatidylglycerophosphatase and protein-tyrosine phosphatase 1 (PTPMT1, Q8WUK0); Glycerol-3-phosphate acyltransferase

Genes in the diagram:
GPAM

Metabolites:
Anteisoheptadecanoyl-CoA; Coenzyme A; Cytidine monophosphate; Cytidine triphosphate; Dihydroxyacetone phosphate; Glycerol 3-phosphate; Hydrogen Ion; LysoPA(16:0/0:0); NAD; NADH; PG(16:0/16:0); Phosphate; Pyrophosphate; Water

References:
PMID 16678169, PMID 21173190, PMID 22409430, PMID 16460752, PMID 24549054, PMID 7772607, PMID 14702039, PMID 17974005